Phosphatidylcholine Biosynthesis PC(22:6(4Z,7Z,10Z,13Z,16Z,19Z)/24:1(15Z)) (SMP0080863, PW081879)

Organism: Bos taurus
Category: Metabolite Pathway / Metabolic
Propagated by homology from SMP0014997

Description:
Phosphatidylcholines (PC) are a class of phospholipids that incorporate a phosphocholine headgroup into a diacylglycerol backbone. They are the most abundant phospholipid in eukaryotic cell membranes and has both structural and signalling roles. In eukaryotes, there exist two phosphatidylcholine biosynthesis pathways: the Kennedy pathway and the methylation pathway. The Kennedy pathway begins with the direct phosphorylation of free choline into phosphocholine followed by conversion into CDP-choline and subsequently phosphatidylcholine. It is the major synthesis route in animals. The methylation pathway involves the 3 successive methylations of phosphatidylethanolamine to form phosphatidylcholine. The first reaction of the Kennedy pathway involves the cytosol-localized enzyme choline/ethanolamine kinase catalyzing the conversion of choline into phosphocholine. Second, choline-phosphate cytidylyltransferase, localized to the endoplasmic reticulum membrane, catalyzes the conversion of phosphocholine to CDP-choline. Last, choline/ethanolaminephosphotransferase catalyzes phosphatidylcholine biosynthesis from CDP-choline. It requires either magnesium or manganese ions as cofactors. A parallel Kennedy pathway forms phosphatidylethanolamine from ethanolamine - the only difference being a different enzyme, ethanolamine-phosphate cytidylyltransferase, catalyzing the second step. Phosphatidylethanolamine is also synthesized from phosphatidylserine in the mitochondrial membrane by phosphatidylserine decarboxylase. Phosphatidylethanolamine funnels into the methylation pathway in which phosphatidylethanolamine N-methyltransferase (PEMT) then catalyzes three sequential N-methylation steps to convert phosphatidylethanolamine to phosphatidylcholine. PEMT uses S-adenosyl-L-methionine as a methyl donor.

Steps:
1. PS(22:6(4Z,7Z,10Z,13Z,16Z,19Z)/24:1(15Z)) => PE(22:6(4Z,7Z,10Z,13Z,16Z,19Z)/24:1(15Z)) + Carbon dioxide; catalyst: Phosphatidylserine decarboxylase proenzyme, mitochondrial (PISD)
2. Transport: PE(22:6(4Z,7Z,10Z,13Z,16Z,19Z)/24:1(15Z)) [Endoplasmic Reticulum Membrane] => PE(22:6(4Z,7Z,10Z,13Z,16Z,19Z)/24:1(15Z)) [Mitochondrial membrane]
3. Transport: PE(22:6(4Z,7Z,10Z,13Z,16Z,19Z)/24:1(15Z)) [Mitochondrial Inner Membrane] => PE(22:6(4Z,7Z,10Z,13Z,16Z,19Z)/24:1(15Z)) [Mitochondrial membrane]
4. PE(22:6(4Z,7Z,10Z,13Z,16Z,19Z)/24:1(15Z)) + S-Adenosylmethionine => S-Adenosylhomocysteine + PE-NMe(22:6(4Z,7Z,10Z,13Z,16Z,19Z)/24:1(15Z)); catalyst: Phosphatidylethanolamine N-methyltransferase (PEMT)
5. PE-NMe(22:6(4Z,7Z,10Z,13Z,16Z,19Z)/24:1(15Z)) + S-Adenosylmethionine => S-Adenosylhomocysteine + PE-NMe2(22:6(4Z,7Z,10Z,13Z,16Z,19Z)/24:1(15Z)); catalyst: Phosphatidylethanolamine N-methyltransferase (PEMT); EC 2.1.1.71
6. PE-NMe2(22:6(4Z,7Z,10Z,13Z,16Z,19Z)/24:1(15Z)) + S-Adenosylmethionine => S-Adenosylhomocysteine + PC(22:6(4Z,7Z,10Z,13Z,16Z,19Z)/24:1(15Z)); catalyst: Phosphatidylethanolamine N-methyltransferase (PEMT); EC 2.1.1.71
7. Transport: PC(22:6(4Z,7Z,10Z,13Z,16Z,19Z)/24:1(15Z)) [Endoplasmic Reticulum Membrane] => PC(22:6(4Z,7Z,10Z,13Z,16Z,19Z)/24:1(15Z)) [Mitochondrial membrane]
8. Ethanolamine + Adenosine triphosphate => Adenosine diphosphate + Hydrogen Ion + O-Phosphoethanolamine; catalyst: Choline kinase alpha (CHKA); EC 2.7.1.82
9. Cytidine triphosphate + O-Phosphoethanolamine => CDP-Ethanolamine + Pyrophosphate; catalyst: Ethanolamine-phosphate cytidylyltransferase (PCYT2); EC 2.7.7.14
10. DG(22:6(4Z,7Z,10Z,13Z,16Z,19Z)/24:1(15Z)/0:0) + CDP-Ethanolamine => Cytidine monophosphate + PE(22:6(4Z,7Z,10Z,13Z,16Z,19Z)/24:1(15Z)); catalyst: Ethanolaminephosphotransferase 1 (SELENOI)
11. Choline + Adenosine triphosphate => Adenosine diphosphate + Phosphorylcholine; catalyst: Choline kinase alpha (CHKA)
12. Cytidine triphosphate + Phosphorylcholine => CDP-Choline + Pyrophosphate; catalyst: Ethanolamine-phosphate cytidylyltransferase (PCYT2); EC 2.7.7.15
13. DG(22:6(4Z,7Z,10Z,13Z,16Z,19Z)/24:1(15Z)/0:0) + CDP-Choline => Cytidine monophosphate + PC(22:6(4Z,7Z,10Z,13Z,16Z,19Z)/24:1(15Z)) + Hydrogen Ion; catalyst: Ethanolaminephosphotransferase 1 (SELENOI)

Proteins:
Phosphatidylethanolamine N-methyltransferase (PEMT, Q7YRH6); Phosphatidylserine decarboxylase proenzyme, mitochondrial (PISD, Q58DH2); Ethanolamine-phosphate cytidylyltransferase (PCYT2, Q5EA75); Choline kinase alpha (CHKA, F1MI39); Ethanolaminephosphotransferase 1 (SELENOI, Q17QM4)

Metabolites:
Adenosine diphosphate; Adenosine triphosphate; CDP-Choline; CDP-Ethanolamine; Carbon dioxide; Choline; Cytidine monophosphate; Cytidine triphosphate; DG(22:6(4Z,7Z,10Z,13Z,16Z,19Z)/24:1(15Z)/0:0); Ethanolamine; Hydrogen Ion; O-Phosphoethanolamine; PC(22:6(4Z,7Z,10Z,13Z,16Z,19Z)/24:1(15Z)); PE(22:6(4Z,7Z,10Z,13Z,16Z,19Z)/24:1(15Z)); PE-NMe(22:6(4Z,7Z,10Z,13Z,16Z,19Z)/24:1(15Z)); PE-NMe2(22:6(4Z,7Z,10Z,13Z,16Z,19Z)/24:1(15Z)); PS(22:6(4Z,7Z,10Z,13Z,16Z,19Z)/24:1(15Z)); Phosphorylcholine; Pyrophosphate; S-Adenosylhomocysteine; S-Adenosylmethionine

References:
PMID 16305752, PMID 19393038, PMID 6859873